Pathway: Homologous recombination - Bifidobacterium animalis subsp. lactis AD011
KEGG pathway bla03440
Organism: Bifidobacterium animalis subsp. lactis AD011 (Prokaryotes > Bacteria > Actinomycetota > Bifidobacterium)
Projected from a reference pathway through KEGG orthologs, so not all of it need apply to this organism.
Class: Genetic Information Processing > Replication and repair

[Genes]
ssb (BLA_0691): single-stranded DNA-binding protein SSB (Helix-destabilizing protein) [K03111]
BLA_1065: single-strand binding protein [K03111]
recF (BLA_0003): recombination protein RecF [K03629]
recO (BLA_0825): DNA repair protein RecO [K03584]
recR (BLA_0202): recombination protein RecR [K06187]
recA (BLA_0934): protein RecA [K03553]
polA (BLA_1491): DNA polymerase I [K02335; EC 2.7.7.7]
ruvA (BLA_1342): Holliday junction DNA helicase RuvA [K03550]
ruvB (BLA_1341): Holliday junction DNA helicase RuvB [K03551; EC 5.6.2.4]
ruvC (BLA_1343): crossover junction endodeoxyribonuclease RuvC [K01159; EC 3.1.21.10]
BLA_0017: conserved hypothetical protein [K03655; EC 5.6.2.4]
recG (BLA_0248): ATP-dependent DNA helicase [K03655; EC 5.6.2.4]
dnaE (BLA_0804): DNA polymerase III alpha subunit [K02337; EC 2.7.7.7]
dnaN (BLA_0002): DNA polymerase III, beta subunit [K02338; EC 2.7.7.7]
dnaX (BLA_0201): DNA polymerase III, subunits gamma and tau [K02343; EC 2.7.7.7]
holA (BLA_1280): DNA polymerase III, delta subunit [K02340; EC 2.7.7.7]
BLA_0213: possible DNA polymerase III delta prime subunit [K02341; EC 2.7.7.7]
dpo (BLA_0853): DNA polymerase III polC-type [K02342; EC 2.7.7.7]
BLA_1161: probable primosomal protein N' [K04066; EC 5.6.2.4]
